Oscillatoria-nigro-viridis (paromita98/RECONSTRUCTION-OF-GENOME-SCALE-METABOLIC-MODEL): alkane biosynthesis II
Organism: an organism or community that the file does not name
33 reactions.

- ATP + CoA + Butyrate → PPi + H+ + AMP + Butyryl-CoA in the cytosol. Butanoate:CoA ligase (AMP-forming) (EC 6.2.1.3), no gene assigned. KEGG R01176; MetaNetX MNXR106852.
- ATP + CoA + Palmitate → PPi + H+ + AMP + Palmitoyl-CoA in the cytosol. Palmitate:CoA ligase (AMP-forming) (EC 6.2.1.3), no gene assigned. KEGG R01280; MetaNetX MNXR99153.
- ATP + CoA + fa1 → PPi + AMP + fa1coa in the cytosol. FACOAL140(ISO) (EC 6.2.1.3), no gene assigned.
- ATP + CoA + fa4 → PPi + AMP + fa4coa in the cytosol. FACOAL150(anteiso) (EC 6.2.1.3), no gene assigned.
- ATP + CoA + fa3 → PPi + AMP + fa3coa in the cytosol. FACOAL150(ISO) (EC 6.2.1.3), no gene assigned.
- ATP + CoA + fa6 → PPi + AMP + fa6coa in the cytosol. FACOAL160(ISO) (EC 6.2.1.3), no gene assigned.
- ATP + CoA + fa12 → PPi + AMP + fa12coa in the cytosol. FACOAL170(anteiso) (EC 6.2.1.3), no gene assigned.
- ATP + CoA + fa11 → PPi + AMP + fa11coa in the cytosol. FACOAL170(ISO) (EC 6.2.1.3), no gene assigned.
- ATP + CoA + Myristic acid → PPi + H+ + AMP + Myristoyl-CoA in the cytosol. acyl-coenzyme A ligase (EC 6.2.1.3), no gene assigned.
- ATP [cytosol] + CoA [cytosol] + H+ [extracellular space] + Decanoate [extracellular space] → PPi [cytosol] + 2 H+ [cytosol] + AMP [cytosol] + Decanoyl-CoA [cytosol]. fatty-acid-CoA ligase (decanoate transport via vectoral Co-A coupling) (EC 6.2.1.3), no gene assigned.
- ATP [cytosol] + CoA [cytosol] + H+ [extracellular space] + ddca [extracellular space] → PPi [cytosol] + 2 H+ [cytosol] + AMP [cytosol] + Lauroyl-CoA [cytosol]. fatty-acid-CoA ligase (dodecanoate transport via vectoral Co-A coupling) (EC 6.2.1.3), no gene assigned.
- ATP [cytosol] + CoA [cytosol] + H+ [extracellular space] + Myristic acid [extracellular space] → PPi [cytosol] + 2 H+ [cytosol] + AMP [cytosol] + Myristoyl-CoA [cytosol]. fatty-acid-CoA ligase (tetradecanoate transport via vectoral Co-A coupling) (EC 6.2.1.3), no gene assigned.
- ATP [cytosol] + CoA [cytosol] + H+ [extracellular space] + tetradecenoate [extracellular space] → PPi [cytosol] + H+ [cytosol] + AMP [cytosol] + Tetradecenoyl-CoA [cytosol]. fatty-acid-CoA ligase (tetradecenoate transport via vectoral Co-A coupling) (EC 6.2.1.3), no gene assigned.
- ATP [cytosol] + CoA [cytosol] + H+ [extracellular space] + Palmitate [extracellular space] → PPi [cytosol] + 2 H+ [cytosol] + AMP [cytosol] + Palmitoyl-CoA [cytosol]. fatty-acid-CoA ligase (hexadecanoate transport via vectoral Co-A coupling) (EC 6.2.1.3), no gene assigned.
- ATP [cytosol] + CoA [cytosol] + H+ [extracellular space] + hexadecenoate [extracellular space] → PPi [cytosol] + H+ [cytosol] + AMP [cytosol] + Hexadecenoyl-CoA [cytosol]. fatty-acid-CoA ligase (hexadecenoate transport via vectoral Co-A coupling) (EC 6.2.1.3), no gene assigned.
- ATP [cytosol] + CoA [cytosol] + H+ [extracellular space] + ocdca [extracellular space] → PPi [cytosol] + 2 H+ [cytosol] + AMP [cytosol] + strcoa [cytosol]. fatty-acid-CoA ligase (octadecanoate transport via vectoral Co-A coupling) (EC 6.2.1.3), no gene assigned.
- ATP [cytosol] + CoA [cytosol] + H+ [extracellular space] + octadecenoate [extracellular space] → PPi [cytosol] + H+ [cytosol] + AMP [cytosol] + Octadecenoyl-CoA [cytosol]. fatty-acid-CoA ligase (octadecenoate transport via vectoral Co-A coupling) (EC 6.2.1.3), no gene assigned.
- ATP [cytosol] + CoA [cytosol] + H+ [extracellular space] + Hexanoate [extracellular space] → PPi [cytosol] + 2 H+ [cytosol] + AMP [cytosol] + Hexanoyl-CoA [cytosol]. fatty-acid-CoA ligase (hexanoate transport via vectoral Co-A coupling) (EC 6.2.1.3), no gene assigned.
- ATP [cytosol] + CoA [cytosol] + H+ [extracellular space] + octanoate [extracellular space] → PPi [cytosol] + 2 H+ [cytosol] + AMP [cytosol] + Octanoyl-CoA [cytosol]. fatty-acid-CoA ligase (octanoate transport via vectoral Co-A coupling) (EC 6.2.1.3), no gene assigned.
- ATP + CoA + octanoate → PPi + H+ + AMP + Octanoyl-CoA in the cytosol. octanoyl-CoA ligase (EC 6.2.1.3), no gene assigned. MetaNetX MNXR99205.
- ATP + CoA + octadecynoate → PPi + AMP + Octadecynoyl-CoA in the cytosol. fatty-acid--CoA ligase (octadecynoate) (EC 6.2.1.3), no gene assigned.
- ATP + CoA + ocdca → PPi + H+ + AMP + strcoa in the cytosol. acyl-coenzyme A ligase (EC 6.2.1.3), no gene assigned. MetaNetX MNXR99164.
- ATP + CoA + ddca → PPi + H+ + AMP + Lauroyl-CoA in the cytosol. acyl-coenzyme A ligase (EC 6.2.1.3), no gene assigned. MetaNetX MNXR120051.
- ATP + CoA + Decanoate → PPi + H+ + AMP + Decanoyl-CoA in the cytosol. fatty-acid--CoA ligase (decanoate), peroxisomal (EC 6.2.1.3), no gene assigned. MetaNetX MNXR118203.
- ATP + CoA + Fatty acid (Iso-C16:1) ⇌ PPi + H+ + AMP + Iso-C16:1 CoA in the cytosol. fatty-acid--CoA ligase (Iso-C16:1) (EC 6.2.1.3), no gene assigned.
- ATP + CoA + Fatty acid (Anteiso-C17:1) ⇌ PPi + H+ + AMP + Anteiso-C17:1 CoA in the cytosol. fatty-acid--CoA ligase (anteiso-C17:1) (EC 6.2.1.3), no gene assigned.
- ATP + CoA + Fatty acid (Iso-C17:1) ⇌ PPi + H+ + AMP + Iso-C17:1 CoA in the cytosol. fatty-acid--CoA ligase (Iso-C17:1) (EC 6.2.1.3), no gene assigned.
- ATP + CoA + fa1 → PPi + AMP + Iso-C14:0 CoA in the cytosol. fatty-acid--CoA ligase (Iso-C14:0) (EC 6.2.1.3), no gene assigned.
- ATP + CoA + fa4 → PPi + AMP + Anteiso-C15:0 CoA in the cytosol. fatty-acid--CoA ligase (anteiso-C15:0) (EC 6.2.1.3), no gene assigned.
- ATP + CoA + fa3 → PPi + AMP + Iso-C15:0 CoA in the cytosol. fatty-acid--CoA ligase (Iso-C15:0) (EC 6.2.1.3), no gene assigned.
- ATP + CoA + fa6 → PPi + AMP + Iso-C16:0 CoA in the cytosol. fatty-acid--CoA ligase (Iso-C16:0) (EC 6.2.1.3), no gene assigned.
- ATP + CoA + fa11 → PPi + AMP + Iso-C17:0 CoA in the cytosol. fatty-acid--CoA ligase (Iso-C17:0) (EC 6.2.1.3), no gene assigned.
- ATP + CoA + Oleate → PPi + H+ + AMP + cis-octadec-9-enoyl-coa in the cytosol. acyl coa transferase (c18:1(c9)) (EC 6.2.1.3), no gene assigned. MetaNetX MNXR122919.